One subsystem of Vibrio cholerae O1 biovar eltor str. N16961 (ModelSEED/ProjectNotebooks), a genome-scale metabolic model of Vibrio cholerae O1 biovar El Tor str. N16961: 3 reactions and 4 genes.
The model file names no subsystems; reactions are grouped by the subsystem or pathway that their identifiers have in BiGG, VMH, KEGG or MetaCyc, so a group may be only a fragment of its pathway.

- D-fructose-1,6-bisphosphate <-> Glycerone-phosphate + Glyceraldehyde3-phosphate in the cytosol. D-Fructose-1,6-bisphosphate D-glyceraldehyde-3-phosphate-lyase (EC 4.1.2.13), encoded by peg_473.
- D-fructose-6-phosphate + ATP <-> ADP + D-fructose-1,6-bisphosphate in the cytosol. ATP:D-fructose-6-phosphate 1-phosphotransferase (EC 2.7.1.11), encoded by peg_3923.
- H2O + D-fructose-1,6-bisphosphate -> D-fructose-6-phosphate + Phosphate + H+ in the cytosol. D-Fructose-1,6-bisphosphate 1-phosphohydrolase (EC 3.1.3.11), encoded by peg_2657 or peg_2513.

Genes: peg_473, peg_3923, peg_2657, peg_2513

Subsystem: Methane metabolism